One subsystem of AGORA2 Escherichia coli MP020940 1, a genome-scale metabolic model of Escherichia coli MP020940 1, version 2.01: 16 reactions and 19 genes.

reaction | equation | compartment | EC | gene rule | PMID
ATP:2-deoxy-5-hydroxymethylcytidine-5-diphosphate phosphotransferase | 2-Deoxy-5-hydroxymethylcytidine-5-diphosphate + ATP ⇌ 2-Deoxy-5-hydroxymethylcytidine-5-triphosphate + ADP | cytosol | - | WP_000963837.1 | -
Cytosine Deaminase | cytosine + H2O + H+ → Ammonium + uracil | cytosol | 3.5.4.1 | ECMP0209401_RS02670 or WP_001299008.1 | -
Pyrimidine-Nucleoside Phosphorylase (Uracil) | phosphate + Uridine ⇌ alpha-D-Ribose 1-phosphate + uracil | cytosol | 2.4.2.2, 2.4.2.3 | ECMP0209401_RS22760 or WP_000045180.1 | -
dCTP aminohydrolase (dUMP-forming) | dCTP + 2 H2O → dUMP + Ammonium + Diphosphate | cytosol | - | WP_000553555.1 or ECMP0209401_RS13325 | -
5-Nucleotidase (dUMP) | dUMP + H2O → Deoxyuridine + phosphate | cytosol | 3.1.3.5, 3.1.3.89 | ECMP0209401_RS03380 or ECMP0209401_RS16935 | -
Dihydropyrimidinase (5, 6-Dihydrouracil) | 5,6-dihydrouracil + H2O → N-carbamoyl-beta-alaninate + H+ | cytosol | 3.5.2.2 | ECMP0209401_RS17550 or ECMP0209401_RS24525 | -
Dihydropyrimidinase (Dihydrothymine) | 5,6-dihydrothymine + H2O → 3-Ureidoisobutyrate + H+ | cytosol | 3.5.2.2 | ECMP0209401_RS24525 or ECMP0209401_RS17550 | -
DUTP Diphosphatase | dUTP + H2O → dUMP + H+ + Diphosphate | cytosol | 3.6.1.-, 3.6.1.23, 3.6.1.9 | (ECMP0209401_RS21720 or WP_000976070.1) or (WP_001307079.1 or ECMP0209401_RS18805 or WP_001305111.1) | -
5-Methylcytosine aminohydrolase | 5-Methylcytosine + H2O + H+ → Ammonium + Thymine | cytosol | 3.5.4.1 | ECMP0209401_RS02670 or WP_001299008.1 | -
Thymidine Phosphorylase | phosphate + Thymidine ⇌ 2-Deoxy-D-ribose 1-phosphate + Thymine | cytosol | 2.4.2.2, 2.4.2.4 | ECMP0209401_RS00665 or WP_000477793.1 | -
5-Nucleotidase (UMP) | H2O + UMP → phosphate + Uridine | cytosol | 3.1.3.5 | ECMP0209401_RS03380 | -
5-Nucleotidase (dCMP) | dCMP + H2O → Deoxycytidine + phosphate | cytosol | 3.1.3.5, 3.1.3.89 | ECMP0209401_RS03380 | -
Deoxycytidine Deaminase | Deoxycytidine + H2O + H+ → Deoxyuridine + Ammonium | cytosol | 3.5.4.5 | (WP_000553555.1 or ECMP0209401_RS13325) or ECMP0209401_RS03615 | -
5-Nucleotidase (CMP) | CMP + H2O → Cytidine + phosphate | cytosol | 3.1.3.5, 3.1.3.91 | ECMP0209401_RS03380 | -
Cytidine Deaminase | Cytidine + H2O + H+ → Ammonium + Uridine | cytosol | 3.5.4.5 | (ECMP0209401_RS13325 or WP_000553555.1) or ECMP0209401_RS03615 | -
5-Nucleotidase (dTMP) | dTMP + H2O → phosphate + Thymidine | cytosol | 3.1.3.35, 3.1.3.5, 3.1.3.89 | ECMP0209401_RS03380 | -

Subsystem: Pyrimidine catabolism